Pathway: Pyrimidine metabolism - Shewanella baltica OS678
KEGG pathway sbt00240
Organism: Shewanella baltica OS678 (Prokaryotes > Bacteria > other Gammaproteobacteria > Shewanella)
Projected from a reference pathway through KEGG orthologs, so not all of it need apply to this organism.
Class: Metabolism > Nucleotide metabolism

Pyrimidine deoxyribonucleotide biosynthesis, UDP => dTTP (module M00938, complete in this genome):
1. UDP => dUDP. dUDP + Thioredoxin disulfide + H2O <=> Thioredoxin + UDP (R02018, EC 1.17.4.1). Catalysed by ribonucleoside-diphosphate reductase alpha chain: Sbal678_2407; ribonucleoside-diphosphate reductase beta chain: Sbal678_2408.
2. dUDP <=> dUTP. ATP + dUDP <=> ADP + dUTP (R02331, EC 2.7.4.6). Catalysed by nucleoside-diphosphate kinase: Sbal678_2494.
3. dUTP => dUMP. dUTP + H2O <=> dUMP + Diphosphate (R02100, EC 3.6.1.23). Catalysed by dUTP diphosphatase: Sbal678_0394.
4. dUMP => dTMP. dUMP + 5,10-Methylenetetrahydrofolate <=> Dihydrofolate + dTMP (R02101, EC 2.1.1.45). Catalysed by thymidylate synthase: Sbal678_1295.
5. dTMP => dTDP. ATP + dTMP <=> ADP + dTDP (R02094, EC 2.7.4.9). Catalysed by dTMP kinase: Sbal678_2575.
6. dTDP <=> dTTP. ATP + dTDP <=> ADP + dTTP (R02093, EC 2.7.4.6). Catalysed by nucleoside-diphosphate kinase: Sbal678_2494.

Pyrimidine ribonucleotide biosynthesis, UMP => UDP/UTP,CDP/CTP (module M00052, complete in this genome):
1. UMP <=> UDP. ATP + UMP <=> ADP + UDP (R00158, EC 2.7.4.22). Catalysed by uridylate kinase: Sbal678_1519.
2. UDP <=> UTP. ATP + UDP <=> ADP + UTP (R00156, EC 2.7.4.6). Catalysed by nucleoside-diphosphate kinase: Sbal678_2494.
3. UTP => CTP. ATP + UTP + Ammonia <=> ADP + Orthophosphate + CTP (R00571, EC 6.3.4.2). Catalysed by CTP synthase: Sbal678_3287. Alternatively: ATP + UTP + L-Glutamine + H2O <=> ADP + Orthophosphate + CTP + L-Glutamate (R00573, EC 6.3.4.2). Catalysed by CTP synthase: Sbal678_3287.
4. CTP <=> CDP. ATP + CDP <=> ADP + CTP (R00570, EC 2.7.4.6). Catalysed by nucleoside-diphosphate kinase: Sbal678_2494.

Deoxyribonucleotide biosynthesis, ADP/GDP/CDP/UDP => dATP/dGTP/dCTP/dUTP (module M00053, complete in this genome):
1. ADP => dADP. dADP + Thioredoxin disulfide + H2O <=> Thioredoxin + ADP (R02017, EC 1.17.4.1). Catalysed by ribonucleoside-diphosphate reductase alpha chain: Sbal678_2407; ribonucleoside-diphosphate reductase beta chain: Sbal678_2408.
2. dADP => dATP. ATP + dADP <=> ADP + dATP (R01137, EC 2.7.4.6). Catalysed by nucleoside-diphosphate kinase: Sbal678_2494.
3. New starting compound: GDP => dGDP. dGDP + Thioredoxin disulfide + H2O <=> GDP + Thioredoxin (R02019, EC 1.17.4.1). Catalysed by ribonucleoside-diphosphate reductase alpha chain: Sbal678_2407; ribonucleoside-diphosphate reductase beta chain: Sbal678_2408.
4. dGDP => dGTP. ATP + dGDP <=> ADP + dGTP (R01857, EC 2.7.4.6). Catalysed by nucleoside-diphosphate kinase: Sbal678_2494.
5. New starting compound: CDP => dCDP. dCDP + Thioredoxin disulfide + H2O <=> Thioredoxin + CDP (R02024, EC 1.17.4.1). Catalysed by ribonucleoside-diphosphate reductase alpha chain: Sbal678_2407; ribonucleoside-diphosphate reductase beta chain: Sbal678_2408.
6. dCDP <=> dCTP. ATP + dCDP <=> ADP + dCTP (R02326, EC 2.7.4.6). Catalysed by nucleoside-diphosphate kinase: Sbal678_2494.
7. New starting compound: UDP => dUDP. Reaction R02018 (Sbal678_2407, Sbal678_2408), as in step 1 of module M00938.
8. dUDP <=> dUTP. Reaction R02331 (Sbal678_2494), as in step 2 of module M00938.

De novo pyrimidine biosynthesis, glutamine (+ PRPP) => UMP (module M00051, partly present):
1. L-Glutamine => Carbamoyl phosphate. 2 ATP + L-Glutamine + HCO3- + H2O <=> 2 ADP + Orthophosphate + L-Glutamate + Carbamoyl phosphate (R00575, EC 6.3.5.5). Catalysed by carbamoyl-phosphate synthase large subunit: Sbal678_3544; carbamoyl-phosphate synthase small subunit: Sbal678_3545.
2. Carbamoyl phosphate => N-Carbamoyl-L-aspartate. Carbamoyl phosphate + L-Aspartate <=> Orthophosphate + N-Carbamoyl-L-aspartate (R01397, EC 2.1.3.2). Catalysed by aspartate carbamoyltransferase catalytic subunit: Sbal678_1268.
3. N-Carbamoyl-L-aspartate <=> (S)-Dihydroorotate. (S)-Dihydroorotate + H2O <=> N-Carbamoyl-L-aspartate (R01993, EC 3.5.2.3). Catalysed by dihydroorotase: Sbal678_1054.
4. (S)-Dihydroorotate <=> Orotate. (S)-Dihydroorotate + Quinone <=> Orotate + Hydroquinone (R01868, EC 1.3.5.2). Catalysed by dihydroorotate dehydrogenase: Sbal678_2555.
5. Orotate + 5-Phospho-alpha-D-ribose 1-diphosphate <=> Orotidine 5'-phosphate. Orotidine 5'-phosphate + Diphosphate <=> Orotate + 5-Phospho-alpha-D-ribose 1-diphosphate (R01870, EC 2.4.2.10). Catalysed by orotate phosphoribosyltransferase: Sbal678_0390.
6. Orotidine 5'-phosphate => UMP. Orotidine 5'-phosphate <=> UMP + CO2 (R00965, EC 4.1.1.23). Catalysed by orotidine-5'-phosphate decarboxylase: Sbal678_2392.

Further reactions:
* Uracil => UMP. UMP + Diphosphate <=> Uracil + 5-Phospho-alpha-D-ribose 1-diphosphate (R00966, EC 2.4.2.9). Catalysed by uracil phosphoribosyltransferase: Sbal678_1814.
* UMP => Uridine. UMP + H2O <=> Uridine + Orthophosphate (R00963, EC 3.1.3.5, 3.1.3.-). Catalysed by 5'-nucleotidase: Sbal678_3159; 5'-nucleotidase: Sbal678_1811; 5'/3'-nucleotidase: Sbal678_3281; pyrimidine 5'-nucleotidase: Sbal678_0383; 5'-nucleotidase / UDP-sugar diphosphatase: Sbal678_2705.
* Uridine => UMP. ATP + Uridine <=> ADP + UMP (R00964, EC 2.7.1.48). Catalysed by uridine kinase: Sbal678_2579.
* UMP => Uracil. UMP + H2O <=> Uracil + D-Ribose 5-phosphate (R12955, EC 3.2.2.10). Catalysed by pyrimidine/purine-5'-nucleotide nucleosidase: Sbal678_1432.
* Uridine => UMP. UTP + Uridine <=> UDP + UMP (R00967). Catalysed by uridine kinase: Sbal678_2579.
* Uridine => UMP. GTP + Uridine <=> GDP + UMP (R00968, EC 2.7.1.48). Catalysed by uridine kinase: Sbal678_2579.
* Uridine => UMP. ITP + Uridine <=> IDP + UMP (R00970). Catalysed by uridine kinase: Sbal678_2579.
* Uridine => Uracil. Uridine + H2O <=> Uracil + D-Ribose (R01080, EC 3.2.2.3, 3.2.2.8). Catalysed by pyrimidine-specific ribonucleoside hydrolase: Sbal678_3799.
* Uridine <=> Uracil. Uridine + Orthophosphate <=> Uracil + alpha-D-Ribose 1-phosphate (R01876, EC 2.4.2.2, 2.4.2.3). Catalysed by uridine phosphorylase: Sbal678_0495, Sbal678_0554; purine/pyrimidine-nucleoside phosphorylase: Sbal678_0280.
* Uridine => UMP. dGTP + Uridine <=> dGDP + UMP (R01880). Catalysed by uridine kinase: Sbal678_2579.
* Uridine => UMP. dTTP + Uridine <=> dTDP + UMP (R02097). Catalysed by uridine kinase: Sbal678_2579.
* Uridine => UMP. dCTP + Uridine <=> dCDP + UMP (R02327). Catalysed by uridine kinase: Sbal678_2579.
* Uridine => UMP. dUTP + Uridine <=> dUDP + UMP (R02332). Catalysed by uridine kinase: Sbal678_2579.
* dUMP => dUDP. ATP + dUMP <=> ADP + dUDP (R02098, EC 2.7.4.9). Catalysed by dTMP kinase: Sbal678_2575.
* dUMP => Deoxyuridine. dUMP + H2O <=> Deoxyuridine + Orthophosphate (R02102, EC 3.1.3.5, 3.1.3.89, 3.1.3.-). Catalysed by 5'-nucleotidase: Sbal678_3159; 5'-nucleotidase: Sbal678_1811; 5'/3'-nucleotidase: Sbal678_3281; 5'-deoxynucleotidase: Sbal678_2188; pyrimidine 5'-nucleotidase: Sbal678_0383; 5'-nucleotidase / UDP-sugar diphosphatase: Sbal678_2705.
* Deoxyuridine => dUMP. ATP + Deoxyuridine <=> ADP + dUMP (R02099, EC 2.7.1.21). Catalysed by thymidine kinase: Sbal678_3000.
* Deoxyuridine <=> Uracil. Deoxyuridine + Orthophosphate <=> Uracil + 2-Deoxy-D-ribose 1-phosphate (R02484, EC 2.4.2.3, 2.4.2.4). Catalysed by uridine phosphorylase: Sbal678_0495, Sbal678_0554; thymidine phosphorylase: Sbal678_3372.
* dTMP => Thymidine. dTMP + H2O <=> Thymidine + Orthophosphate (R01569, EC 3.1.3.5, 3.1.3.89, 3.1.3.-). Catalysed by 5'-nucleotidase: Sbal678_3159; 5'-nucleotidase: Sbal678_1811; 5'/3'-nucleotidase: Sbal678_3281; 5'-deoxynucleotidase: Sbal678_2188; pyrimidine 5'-nucleotidase: Sbal678_0383; 5'-nucleotidase / UDP-sugar diphosphatase: Sbal678_2705.
* Thymidine => dTMP. ATP + Thymidine <=> ADP + dTMP (R01567, EC 2.7.1.21). Catalysed by thymidine kinase: Sbal678_3000.
* dTMP => Thymine. dTMP + H2O <=> Thymine + 2-Deoxy-D-ribose 1-phosphate (R12956, EC 3.2.2.10). Catalysed by pyrimidine/purine-5'-nucleotide nucleosidase: Sbal678_1432.
* Thymidine <=> Thymine + 2-Deoxy-D-ribose 1-phosphate. Thymidine + Orthophosphate <=> Thymine + 2-Deoxy-D-ribose 1-phosphate (R01570, EC 2.4.2.2, 2.4.2.4). Catalysed by thymidine phosphorylase: Sbal678_3372; purine/pyrimidine-nucleoside phosphorylase: Sbal678_0280.
* dTTP => dTMP. dTTP + H2O <=> dTMP + Diphosphate (R11323, EC 3.6.1.9, 3.6.1.-). Catalysed by nucleoside triphosphate diphosphatase: Sbal678_3288; nucleoside triphosphate pyrophosphatase: Sbal678_0528.
* UTP => UMP. UTP + H2O <=> UMP + Diphosphate (R00662, EC 3.6.1.9, 3.6.1.-). Catalysed by nucleoside triphosphate diphosphatase: Sbal678_3288; nucleoside triphosphate pyrophosphatase: Sbal678_0528; UTP pyrophosphatase: Sbal678_1718.
* UTP => dUTP. UTP + Formate <=> dUTP + CO2 + H2O (R11635, EC 1.1.98.6). Catalysed by ribonucleoside-triphosphate reductase (formate): Sbal678_1725.
* CTP => CMP. CTP + H2O <=> CMP + Diphosphate (R00515, EC 3.6.1.9, 3.6.1.-). Catalysed by nucleoside triphosphate diphosphatase: Sbal678_3288; nucleoside triphosphate pyrophosphatase: Sbal678_0528.
* CMP => Cytosine. CMP + H2O <=> Cytosine + D-Ribose 5-phosphate (R00510, EC 3.2.2.10). Catalysed by pyrimidine/purine-5'-nucleotide nucleosidase: Sbal678_1432.
* Cytosine => Uracil. Cytosine + H2O <=> Uracil + Ammonia (R00974, EC 3.5.4.1). Catalysed by cytosine/creatinine deaminase: Sbal678_3235.
* Cytosine <=> Cytidine. Cytidine + Orthophosphate <=> Cytosine + alpha-D-Ribose 1-phosphate (R02296, EC 2.4.2.2). Catalysed by purine/pyrimidine-nucleoside phosphorylase: Sbal678_0280.
* Cytidine => CMP. ATP + Cytidine <=> ADP + CMP (R00513, EC 2.7.1.48). Catalysed by uridine kinase: Sbal678_2579.
* CMP => Cytidine. CMP + H2O <=> Cytidine + Orthophosphate (R00511, EC 3.1.3.5, 3.1.3.-). Catalysed by 5'-nucleotidase: Sbal678_3159; 5'-nucleotidase: Sbal678_1811; 5'/3'-nucleotidase: Sbal678_3281; pyrimidine 5'-nucleotidase: Sbal678_0383; 5'-nucleotidase / UDP-sugar diphosphatase: Sbal678_2705.
* Cytidine => CMP. UTP + Cytidine <=> UDP + CMP (R00516). Catalysed by uridine kinase: Sbal678_2579.
* CMP <=> CDP. ATP + CMP <=> ADP + CDP (R00512, EC 2.7.4.25). Catalysed by CMP/dCMP kinase: Sbal678_2397.
* dCMP => Deoxycytidine. dCMP + H2O <=> Deoxycytidine + Orthophosphate (R01664, EC 3.1.3.5, 3.1.3.89, 3.1.3.-). Catalysed by 5'-nucleotidase: Sbal678_3159; 5'-nucleotidase: Sbal678_1811; 5'/3'-nucleotidase: Sbal678_3281; 5'-deoxynucleotidase: Sbal678_2188; pyrimidine 5'-nucleotidase: Sbal678_0383; 5'-nucleotidase / UDP-sugar diphosphatase: Sbal678_2705.
* dCMP <=> dCDP. ATP + dCMP <=> ADP + dCDP (R01665, EC 2.7.4.25). Catalysed by CMP/dCMP kinase: Sbal678_2397.
* 2'-Deoxy-5-hydroxymethylcytidine-5'-diphosphate => 2'-Deoxy-5-hydroxymethylcytidine-5'-triphosphate. 2'-Deoxy-5-hydroxymethylcytidine-5'-diphosphate + ATP <=> 2'-Deoxy-5-hydroxymethylcytidine-5'-triphosphate + ADP (R00139, EC 2.7.4.6). Catalysed by nucleoside-diphosphate kinase: Sbal678_2494.
* Deoxycytidine => Deoxyuridine. Deoxycytidine + H2O <=> Deoxyuridine + Ammonia (R02485, EC 3.5.4.5). Catalysed by cytidine deaminase: Sbal678_1755.
* dCTP => dUTP. dCTP + H2O <=> dUTP + Ammonia (R02325, EC 3.5.4.13). Catalysed by dCTP deaminase: Sbal678_2578.
* Cytidine => CMP. GTP + Cytidine <=> GDP + CMP (R00517, EC 2.7.1.48). Catalysed by uridine kinase: Sbal678_2579.
* Cytidine => CMP. dATP + Cytidine <=> dADP + CMP (R01548). Catalysed by uridine kinase: Sbal678_2579.
* Cytidine => Uridine. Cytidine + H2O <=> Uridine + Ammonia (R01878, EC 3.5.4.5). Catalysed by cytidine deaminase: Sbal678_1755.
* Cytidine => CMP. dGTP + Cytidine <=> dGDP + CMP (R02091). Catalysed by uridine kinase: Sbal678_2579.
* Cytidine => Cytosine. Cytidine + H2O <=> Cytosine + D-Ribose (R02137, EC 3.2.2.8). Catalysed by pyrimidine-specific ribonucleoside hydrolase: Sbal678_3799.
* Cytidine => CMP. dCTP + Cytidine <=> dCDP + CMP (R02371). Catalysed by uridine kinase: Sbal678_2579.
* Cytidine => CMP. dUTP + Cytidine <=> dUDP + CMP (R02372). Catalysed by uridine kinase: Sbal678_2579.
* CTP => dCTP. CTP + Formate <=> dCTP + CO2 + H2O (R11636, EC 1.1.98.6). Catalysed by ribonucleoside-triphosphate reductase (formate): Sbal678_1725.
* 5-Methylcytosine => Thymine. 5-Methylcytosine + H2O <=> Thymine + Ammonia (R01411, EC 3.5.4.1). Catalysed by cytosine/creatinine deaminase: Sbal678_3235.
* 2',3'-Cyclic UMP => 3'-UMP. 2',3'-Cyclic UMP + H2O <=> 3'-UMP (R03538, EC 3.1.4.16). Catalysed by 2',3'-cyclic-nucleotide 2'-phosphodiesterase / 3'-nucleotidase: Sbal678_2749.
* 3'-UMP => Uridine. 3'-UMP + H2O <=> Uridine + Orthophosphate (R01877, EC 3.1.3.6). Catalysed by 2',3'-cyclic-nucleotide 2'-phosphodiesterase / 3'-nucleotidase: Sbal678_2749; 5'/3'-nucleotidase: Sbal678_3281.
* 2',3'-Cyclic CMP => 3'-CMP. 2',3'-Cyclic CMP + H2O <=> 3'-CMP (R03929, EC 3.1.4.16). Catalysed by 2',3'-cyclic-nucleotide 2'-phosphodiesterase / 3'-nucleotidase: Sbal678_2749.
* 3'-CMP => Cytidine. 3'-CMP + H2O <=> Cytidine + Orthophosphate (R02370, EC 3.1.3.6). Catalysed by 2',3'-cyclic-nucleotide 2'-phosphodiesterase / 3'-nucleotidase: Sbal678_2749; 5'/3'-nucleotidase: Sbal678_3281.

Compounds on the reference map, across all species:
UDP; DNA; RNA; CMP; CTP; L-Glutamine; UTP; Urea; beta-Alanine; UMP; Uracil; CDP; 5-Phospho-alpha-D-ribose 1-diphosphate; Carbamoyl phosphate; Thymine; Thymidine; 3-Oxopropanoate; dCMP; Orotate; Uridine; (S)-Dihydroorotate; dTDP; dTMP; dUMP; Cytosine; Malonate; 5,6-Dihydrouracil; N-Carbamoyl-L-aspartate; dCTP; dTTP; dUTP; Cytidine; Deoxyuridine; 2-Deoxy-D-ribose 1-phosphate; dCDP; Barbiturate; Deoxycytidine; 3',5'-Cyclic CMP; 3-Hydroxypropanoate; Orotidine 5'-phosphate; Pseudouridine 5'-phosphate; (R)-3-Amino-2-methylpropanoate; dUDP; 3'-UMP; Carbamate; Pseudouridine; Methylmalonate; 2',3'-Cyclic CMP; 2',3'-Cyclic UMP; 5-Methylcytosine; 3-Ureidopropionate; 5-Hydroxymethyldeoxycytidylate; 5-Methylbarbiturate; 3'-CMP; P1,P4-Bis(5'-uridyl) tetraphosphate; 2'-Deoxy-5-hydroxymethylcytidine-5'-diphosphate; 2'-Deoxy-5-hydroxymethylcytidine-5'-triphosphate; 3-Oxo-3-ureidopropanoate; (Z)-3-Ureidoacrylate peracid; (Z)-3-Peroxyaminoacrylate; Aminoacrylate; Ureidoacrylate; 3-Oxo-3-ureidoisobutyrate; (R)-5,6-Dihydrothymine; (R)-3-Ureidoisobutyrate; 3',5'-Cyclic UMP

Modules complete in this genome:
* Pyrimidine ribonucleotide biosynthesis, UMP => UDP/UTP,CDP/CTP (M00052)
* Deoxyribonucleotide biosynthesis, ADP/GDP/CDP/UDP => dATP/dGTP/dCTP/dUTP (M00053)
* Pyrimidine deoxyribonucleotide biosynthesis, UDP => dTTP (M00938)

Related pathways:
* Pentose phosphate pathway; Arginine biosynthesis; Alanine, aspartate and glutamate metabolism; Valine, leucine and isoleucine degradation; beta-Alanine metabolism
